S-Adenosyl-L-Methionine Biosynthesis (SMP0425870)

Organism: Escherichia coli (strain K12 / MC4100 / BW2952)
Category: Metabolite Pathway / Metabolic
Propagated by homology from SMP0000857

Summary
S-adenosyl-L-methionine biosynthesis(SAM) is synthesized in the cytosol of the cell from L-methionine and ATP. This reaction is catalyzed by methionine adenosyltransferase. L methione is taken up from the environment through a complex reaction coupled transport and then proceeds too synthesize the s adenosylmethionine through a adenosylmethionine synthase. S-adenosylmethionine then interacts with a hydrogen ion through an adenosylmethionine decarboxylase resulting in a carbon dioxide and a S-adenosyl 3-methioninamine. This compound interacts with a putrescine through a spermidine synthase resulting in a spermidine, a hydrogen ion and a S-methyl-5'-thioadenosine. The latter compound is degraded by interacting with a water molecule through a 5' methylthioadenosine nucleosidase resulting in an adenine and a S-methylthioribose which is then release into the environment